A KEGG organism pathway
Organism: Pandoraea fibrosis (Prokaryotes > Bacteria > Betaproteobacteria > Pandoraea) (part 7 of 9)
The steps and any description are KEGG's general ones. This genome's genes are matched to them by orthology.

## Further reactions
- Acetaldehyde <=> Acetate. Acetaldehyde + NADP+ + H2O <=> Acetate + NADPH + H+ (R00711, EC 1.2.1.-). Catalysed by aldehyde dehydrogenase: PI93_005715.
- Phosphonoacetaldehyde <=> Phosphonoacetate. Phosphonoacetaldehyde + NAD+ + H2O <=> Phosphonoacetate + NADH + H+ (R04251, EC 1.2.1.-). Catalysed by phosphonoacetaldehyde dehydrogenase: phnY (PI93_002840).
- Phosphonoacetate <=> Acetate. Phosphonoacetate + H2O <=> Acetate + Orthophosphate (R00318, EC 3.11.1.2). Catalysed by phosphonoacetate hydrolase: phnA (PI93_002835).
- Methylphosphonate <=> alpha-D-Ribose 1-methylphosphonate 5-triphosphate. ATP + Methylphosphonate <=> alpha-D-Ribose 1-methylphosphonate 5-triphosphate + Adenine (R10185, EC 2.7.8.37). Catalysed by alpha-D-ribose 1-methylphosphonate 5-triphosphate synthase subunit PhnL: phnL (PI93_002735); alpha-D-ribose 1-methylphosphonate 5-triphosphate synthase subunit PhnI: PI93_002750; alpha-D-ribose 1-methylphosphonate 5-triphosphate synthase subunit PhnH: phnH (PI93_002755); alpha-D-ribose 1-methylphosphonate 5-triphosphate synthase subunit PhnG: phnG (PI93_002760).
- alpha-D-Ribose 1-methylphosphonate 5-triphosphate <=> alpha-D-Ribose 1-methylphosphonate 5-phosphate. alpha-D-Ribose 1-methylphosphonate 5-triphosphate + H2O <=> alpha-D-Ribose 1-methylphosphonate 5-phosphate + Diphosphate (R10186, EC 3.6.1.63). Catalysed by alpha-D-ribose 1-methylphosphonate 5-triphosphate diphosphatase: PI93_002730.
- alpha-D-Ribose 1-methylphosphonate 5-phosphate <=> alpha-D-Ribose 1,2-cyclic phosphate 5-phosphate. alpha-D-Ribose 1-methylphosphonate 5-phosphate + S-Adenosyl-L-methionine + Reduced acceptor <=> alpha-D-Ribose 1,2-cyclic phosphate 5-phosphate + Methane + L-Methionine + 5'-Deoxyadenosine + Acceptor (R10204, EC 4.7.1.1). Catalysed by alpha-D-ribose 1-methylphosphonate 5-phosphate C-P lyase: PI93_002745.
- D-Ribose 1,5-bisphosphate <=> 5-Phospho-alpha-D-ribose 1-diphosphate. D-Ribose 1,5-bisphosphate + ATP <=> 5-Phospho-alpha-D-ribose 1-diphosphate + ADP (R06836, EC 2.7.4.23). Catalysed by ribose 1,5-bisphosphokinase: phnN (PI93_002775).
- Pyruvate <=> (R)-Lactate. (R)-Lactate + 2 Ferricytochrome c <=> Pyruvate + 2 Ferrocytochrome c + 2 H+ (R00197, EC 1.1.2.4). Catalysed by D-lactate dehydrogenase (cytochrome): PI93_008285.
- Acetyl phosphate <=> Acetate. Acetyl phosphate + H2O <=> Acetate + Orthophosphate (R00317, EC 3.6.1.7). Catalysed by acylphosphatase: PI93_005840, PI93_014400.
- Pyruvate <=> Acetyl-CoA. Pyruvate + CoA + NAD+ <=> Acetyl-CoA + CO2 + NADH + H+ (R00209, EC 1.2.1.104). Catalysed by pyruvate dehydrogenase E1 component: aceE (PI93_007340), aceE (PI93_017685); dihydrolipoyl dehydrogenase: lpdA; pyruvate dehydrogenase E2 component (dihydrolipoyllysine-residue acetyltransferase): aceF (PI93_017680).
- Pyruvate <=> (S)-Lactate. (S)-Lactate + NAD+ <=> Pyruvate + NADH + H+ (R00703, EC 1.1.1.27). Catalysed by L-lactate dehydrogenase: PI93_016095.
- Pyruvate <=> L-Cysteine. L-Cysteine + H2O <=> Hydrogen sulfide + Pyruvate + Ammonia (R00782, EC 4.4.1.13). Catalysed by cysteine-S-conjugate beta-lyase: metC, PI93_013835.
- L-Cystine <=> Thiocysteine. L-Cystine + H2O <=> Pyruvate + Ammonia + Thiocysteine (R02408, EC 4.4.1.13). Catalysed by cysteine-S-conjugate beta-lyase: metC, PI93_013835.
- Pyruvate <=> D-Alanine. D-Alanine + 2-Oxoglutarate <=> Pyruvate + D-Glutamate (R01148, EC 2.6.1.21). Catalysed by D-alanine transaminase: PI93_002205.
- D-Alanine <=> D-Alanyl-D-alanine. ATP + 2 D-Alanine <=> ADP + Orthophosphate + D-Alanyl-D-alanine (R01150, EC 6.3.2.4). Catalysed by D-alanine-D-alanine ligase: PI93_006285.
- D-Alanine <=> O-D-Alanyl-poly(ribitol phosphate). ATP + D-Alanine + Poly(ribitol phosphate) <=> AMP + Diphosphate + O-D-Alanyl-poly(ribitol phosphate) (R02718, EC 6.1.1.13). Catalysed by D-alanine--poly(phosphoribitol) ligase subunit 1: PI93_005785; D-alanine--poly(phosphoribitol) ligase subunit 2: PI93_005780.
- Pyruvate <=> D-Alanine. D-Amino acid + Pyruvate <=> 2-Oxo acid + D-Alanine (R01344, EC 2.6.1.21). Catalysed by D-alanine transaminase: PI93_002205.
- Pyruvate <=> Mercaptopyruvate. Mercaptopyruvate + Thioredoxin <=> Hydrogen sulfide + Pyruvate + Thioredoxin disulfide (R03105, EC 2.8.1.2). Catalysed by thiosulfate/3-mercaptopyruvate sulfurtransferase: PI93_012060, PI93_020720.
- 3-Sulfino-L-alanine <=> Sulfur dioxide. 3-Sulfino-L-alanine <=> L-Alanine + Sulfur dioxide (R00863, EC 4.1.1.12). Catalysed by aspartate 4-decarboxylase: PI93_020105.
- L-Cysteine + [Enzyme]-cysteine <=> [Enzyme]-S-sulfanylcysteine. [Enzyme]-cysteine + L-Cysteine <=> [Enzyme]-S-sulfanylcysteine + L-Alanine (R07460, EC 2.8.1.7). Catalysed by cysteine desulfurase: PI93_001570, PI93_018735, PI93_019760.
- Sulfoacetaldehyde <=> Acetyl phosphate. Sulfoacetaldehyde + Orthophosphate <=> Acetyl phosphate + Sulfite (R05651, EC 2.3.3.15). Catalysed by sulfoacetaldehyde acetyltransferase: xsc (PI93_003600).
- Taurine <=> Sulfoacetaldehyde. Taurine + H2O + 2 Ferricytochrome c <=> Sulfoacetaldehyde + Ammonia + 2 Ferrocytochrome c + 2 H+ (R01685, EC 1.4.2.-). Catalysed by taurine dehydrogenase small subunit: PI93_003605; taurine dehydrogenase large subunit: PI93_003610.
- Phosphoenolpyruvate <=> Pyruvate. Nucleoside triphosphate + Pyruvate <=> NDP + Phosphoenolpyruvate (R02320, EC 2.7.1.40). Catalysed by pyruvate kinase: pyk.
- Oxaloacetate <=> L-Aspartate. L-Aspartate + H2O + Oxygen <=> Oxaloacetate + Ammonia + Hydrogen peroxide (R00357, EC 1.4.3.16). Catalysed by L-aspartate oxidase: nadB.
- 2-Oxoglutarate <=> Succinyl-CoA. 2-Oxoglutarate + CoA + NAD+ <=> Succinyl-CoA + CO2 + NADH + H+ (R08549, EC 1.2.1.105). Catalysed by 2-oxoglutarate dehydrogenase E1 component: PI93_013610; dihydrolipoyl dehydrogenase: lpdA; 2-oxoglutarate dehydrogenase E2 component (dihydrolipoamide succinyltransferase): odhB.
- (3S)-Citramalyl-CoA <=> (S)-2-Methylmalate. Succinyl-CoA + (S)-2-Methylmalate <=> Succinate + (3S)-Citramalyl-CoA (R03154, EC 2.8.3.22). Catalysed by itaconate CoA-transferase: PI93_015235.
- 5'-Methylthioadenosine <=> 5'-S-Methyl-5'-thioinosine. 5'-Methylthioadenosine + H2O <=> 5'-S-Methyl-5'-thioinosine + Ammonia (R09660, EC 3.5.4.31). Catalysed by 5-methylthioadenosine/S-adenosylhomocysteine deaminase: PI93_000205, PI93_009420.
- Succinate semialdehyde <=> 2,4-Dihydroxyhept-2-enedioate. Succinate semialdehyde + Pyruvate <=> 2,4-Dihydroxyhept-2-enedioate (R01647, EC 4.1.2.52). Catalysed by 4-hydroxy-2-oxoheptanedioate aldolase: PI93_003460, hpaI (PI93_004930).
- 2-Methylpropanoyl-CoA <=> 2-Methylprop-2-enoyl-CoA. 2-Methylpropanoyl-CoA + Acceptor <=> 2-Methylprop-2-enoyl-CoA + Reduced acceptor (R02661, EC 1.3.8.7). Catalysed by acyl-CoA dehydrogenase: PI93_011460, PI93_018375, PI93_021210, PI93_021360.
- 2-Methylprop-2-enoyl-CoA <=> (S)-3-Hydroxyisobutyryl-CoA. 2-Methylprop-2-enoyl-CoA + H2O <=> (S)-3-Hydroxyisobutyryl-CoA (R04224, EC 4.2.1.17). Catalysed by enoyl-CoA hydratase: PI93_006160.
- (S)-3-Hydroxyisobutyrate <=> (S)-Methylmalonate semialdehyde. (S)-3-Hydroxyisobutyrate + NAD+ <=> (S)-Methylmalonate semialdehyde + NADH + H+ (R05066, EC 1.1.1.31). Catalysed by 3-hydroxyisobutyrate dehydrogenase: PI93_000170, mmsB (PI93_007400), PI93_010865, PI93_019340.
- (S)-Methylmalonate semialdehyde <=> Propanoyl-CoA. (S)-Methylmalonate semialdehyde + CoA + NAD+ <=> Propanoyl-CoA + CO2 + NADH + H+ (R00935, EC 1.2.1.27). Catalysed by malonate-semialdehyde dehydrogenase (acetylating) / methylmalonate-semialdehyde dehydrogenase: mmsA.
- (S)-Methylmalonate semialdehyde <=> Methylmalonate. (S)-Methylmalonate semialdehyde + NAD+ + H2O <=> Methylmalonate + NADH + H+ (R03869, EC 1.2.1.3). Catalysed by aldehyde dehydrogenase (NAD+): PI93_004755, PI93_010870, PI93_016285, PI93_021125, PI93_021620.
- (S)-Methylmalonate semialdehyde <=> L-3-Aminoisobutanoate. L-Alanine + (S)-Methylmalonate semialdehyde <=> Pyruvate + L-3-Aminoisobutanoate (R04187, EC 2.6.1.18). Catalysed by beta-alanine--pyruvate transaminase: PI93_001465.
- D-Phenylalanine <=> Phenylpyruvate. D-Phenylalanine + H2O + Quinone <=> Phenylpyruvate + Ammonia + Hydroquinone (R01374, EC 1.4.5.1). Catalysed by D-amino-acid dehydrogenase: PI93_011270, PI93_014255, PI93_019145.
- Phenylpyruvate <=> 2-Hydroxyphenylacetate. Phenylpyruvate + Oxygen <=> 2-Hydroxyphenylacetate + CO2 (R01372, EC 1.13.11.27). Catalysed by 4-hydroxyphenylpyruvate dioxygenase: hppD.
- D-Phenylalanine <=> Phenylpyruvate. D-Phenylalanine + 2-Oxoglutarate <=> Phenylpyruvate + D-Glutamate (R01582, EC 2.6.1.21). Catalysed by D-alanine transaminase: PI93_002205.
- 2-Phenylacetamide <=> Phenylacetic acid. 2-Phenylacetamide + H2O <=> Phenylacetic acid + Ammonia (R02540, EC 3.5.1.4). Catalysed by amidase: PI93_010370.
- 2,5-Dihydroxybenzoate <=> Maleylpyruvate. 2,5-Dihydroxybenzoate + Oxygen <=> Maleylpyruvate (R02656, EC 1.13.11.4). Catalysed by gentisate 1,2-dioxygenase: gtdA (PI93_003095), PI93_020905.
- 3-Fumarylpyruvate <=> Fumarate + Pyruvate. 3-Fumarylpyruvate + H2O <=> Fumarate + Pyruvate (R01085, EC 3.7.1.20, 3.7.1.5). Catalysed by acylpyruvate hydrolase: PI93_009430; fumarylpyruvate hydrolase: PI93_003090, PI93_012325.
- L-Phenylalanine <=> L-Tyrosine. Tetrahydrobiopterin + L-Phenylalanine + Oxygen <=> Dihydrobiopterin + L-Tyrosine + H2O (R01795, EC 1.14.16.1). Catalysed by phenylalanine-4-hydroxylase: PI93_024560.
- 4-Hydroxyphenylacetate <=> 3,4-Dihydroxyphenylacetate. 4-Hydroxyphenylacetate + Oxygen + NADH + H+ <=> 3,4-Dihydroxyphenylacetate + NAD+ + H2O (R02698, EC 1.14.14.9). Catalysed by 4-hydroxyphenylacetate 3-monooxygenase: PI93_019750.
- Mandelonitrile <=> Prunasin. Prunasin + H2O <=> Mandelonitrile + D-Glucose (R02558, EC 3.2.1.21). Catalysed by beta-glucosidase: bglX (PI93_003495).
- Prunasin <=> Amygdalin. Prunasin + D-Glucose <=> Amygdalin + H2O (R02985, EC 3.2.1.21). Catalysed by beta-glucosidase: bglX.
- Quercetin <=> Isoquercitrin. Isoquercitrin + H2O <=> Quercetin + beta-D-Glucose (R13065, EC 3.2.1.21). Catalysed by beta-glucosidase: bglX.
- Feruloyl-CoA <=> 4-Hydroxy-3-methoxyphenyl-beta-hydroxypropanoyl-CoA. Feruloyl-CoA + H2O <=> 4-Hydroxy-3-methoxyphenyl-beta-hydroxypropanoyl-CoA (R05772, EC 4.1.2.61). Catalysed by feruloyl-CoA hydratase/lyase: PI93_022985.
- 4-Hydroxy-3-methoxyphenyl-beta-hydroxypropanoyl-CoA <=> 4-Hydroxy-3-methoxy-benzaldehyde. 4-Hydroxy-3-methoxyphenyl-beta-hydroxypropanoyl-CoA <=> 4-Hydroxy-3-methoxy-benzaldehyde + Acetyl-CoA (R05773, EC 4.1.2.61). Catalysed by feruloyl-CoA hydratase/lyase: PI93_022985.
- 4-Hydroxy-3-methoxy-benzaldehyde <=> Vanillate. 4-Hydroxy-3-methoxy-benzaldehyde + NAD+ + H2O <=> Vanillate + NADH + H+ (R05699, EC 1.2.1.67). Catalysed by vanillin dehydrogenase: PI93_022980.
- Ferulate <=> Feruloyl-CoA. Ferulate + CoA + ATP <=> Feruloyl-CoA + Products of ATP breakdown (R05744, EC 6.2.1.34). Catalysed by trans-feruloyl-CoA synthase: PI93_014880, PI93_022975.
- Itaconate <=> Itaconyl-CoA. ATP + Itaconate + CoA <=> ADP + Orthophosphate + Itaconyl-CoA (R02404, EC 6.2.1.5). Catalysed by succinyl-CoA synthetase alpha subunit: sucD; succinyl-CoA synthetase beta subunit: sucC.
- Itaconate <=> Itaconyl-CoA. Succinyl-CoA + Itaconate <=> Succinate + Itaconyl-CoA (R02407, EC 2.8.3.-). Catalysed by itaconate CoA-transferase: PI93_015235.
- 2-Aminomuconate <=> gamma-Oxalocrotonate. 2-Aminomuconate + H2O <=> gamma-Oxalocrotonate + Ammonia (R03887, EC 3.5.99.5). Catalysed by 2-aminomuconate deaminase: PI93_010950.
- Glycerone phosphate <=> Methylglyoxal. Glycerone phosphate <=> Methylglyoxal + Orthophosphate (R01016, EC 4.2.3.3). Catalysed by methylglyoxal synthase: PI93_009285.
- GTP <=> Guanosine 3'-diphosphate 5'-triphosphate. ATP + GTP <=> AMP + Guanosine 3'-diphosphate 5'-triphosphate (R00429, EC 2.7.6.5). Catalysed by GTP pyrophosphokinase: PI93_013290; GTP diphosphokinase / guanosine-3',5'-bis(diphosphate) 3'-diphosphatase: PI93_012900.
- Guanosine 3'-diphosphate 5'-triphosphate <=> Guanosine 3',5'-bis(diphosphate). Guanosine 3'-diphosphate 5'-triphosphate + H2O <=> Guanosine 3',5'-bis(diphosphate) + Orthophosphate (R03409, EC 3.6.1.11, 3.6.1.40). Catalysed by exopolyphosphatase / guanosine-5'-triphosphate,3'-diphosphate pyrophosphatase: ppx (PI93_011600).
- Guanosine 3',5'-bis(diphosphate) <=> GDP. Guanosine 3',5'-bis(diphosphate) + H2O <=> GDP + Diphosphate (R00336, EC 3.1.7.2). Catalysed by GTP diphosphokinase / guanosine-3',5'-bis(diphosphate) 3'-diphosphatase: PI93_012900.
- GDP <=> GTP. GTP + Pyruvate <=> GDP + Phosphoenolpyruvate (R00430, EC 2.7.1.40). Catalysed by pyruvate kinase: pyk.
- Guanine <=> GMP. GMP + Diphosphate <=> Guanine + 5-Phospho-alpha-D-ribose 1-diphosphate (R01229, EC 2.4.2.8). Catalysed by hypoxanthine phosphoribosyltransferase: PI93_006420.
- Xanthine <=> Xanthosine 5'-phosphate. Xanthosine 5'-phosphate + Diphosphate <=> Xanthine + 5-Phospho-alpha-D-ribose 1-diphosphate (R02142, EC 2.4.2.8). Catalysed by hypoxanthine phosphoribosyltransferase: PI93_006420.
- Xanthosine 5'-phosphate <=> Xanthosine. Xanthosine 5'-phosphate + H2O <=> Xanthosine + Orthophosphate (R02719, EC 3.1.3.5). Catalysed by 5'-nucleotidase: PI93_003895; 5'/3'-nucleotidase: surE.
- Xanthosine <=> Xanthine. Xanthosine + Orthophosphate <=> Xanthine + alpha-D-Ribose 1-phosphate (R02297, EC 2.4.2.1). Catalysed by purine/pyrimidine-nucleoside phosphorylase: PI93_008565.
- dGTP <=> dGMP. dGTP + H2O <=> dGMP + Diphosphate (R01855, EC 3.6.1.-). Catalysed by XTP/dITP diphosphohydrolase: rdgB (PI93_012875).
- dGTP <=> Deoxyguanosine. dGTP + H2O <=> Deoxyguanosine + Triphosphate (R01856, EC 3.1.5.1). Catalysed by dGTPase: PI93_005280.
- Deoxyguanosine <=> dGMP. dGMP + H2O <=> Deoxyguanosine + Orthophosphate (R01968, EC 3.1.3.5). Catalysed by 5'-nucleotidase: PI93_003895; 5'/3'-nucleotidase: surE.
- Dihydrofolate <=> Folate. Dihydrofolate + NAD+ <=> Folate + NADH + H+ (R02235, EC 1.5.1.3). Catalysed by dihydrofolate reductase: PI93_019020.
- Folate <=> Tetrahydrofolate. Tetrahydrofolate + 2 NAD+ <=> Folate + 2 NADH + 2 H+ (R00937, EC 1.5.1.3). Catalysed by dihydrofolate reductase: PI93_019020.
- Tetrahydrofolate <=> 10-Formyltetrahydrofolate. 10-Formyltetrahydrofolate + H2O <=> Formate + Tetrahydrofolate (R00944, EC 3.5.1.10). Catalysed by formyltetrahydrofolate deformylase: purU (PI93_002790).
- Folinic acid <=> 5,10-Methenyltetrahydrofolate. ATP + Folinic acid + H+ <=> ADP + Orthophosphate + 5,10-Methenyltetrahydrofolate (R02301, EC 6.3.3.2). Catalysed by 5-formyltetrahydrofolate cyclo-ligase: PI93_001485.
- Tetrahydrofolate <=> 10-Formyltetrahydrofolate. L-Methionyl-tRNA + 10-Formyltetrahydrofolate <=> Tetrahydrofolate + N-Formylmethionyl-tRNA (R03940, EC 2.1.2.9). Catalysed by methionyl-tRNA formyltransferase: PI93_000875, PI93_016875.
- Tetrahydrofolate <=> 5,10-Methenyltetrahydrofolate. 5'-Phosphoribosylglycinamide + 5,10-Methenyltetrahydrofolate + H2O <=> 5'-Phosphoribosyl-N-formylglycinamide + Tetrahydrofolate (R04326, EC 2.1.2.2). Catalysed by phosphoribosylglycinamide formyltransferase 1: PI93_008775.
- Folate <=> Tetrahydrofolate. Tetrahydrofolate + 2 NADP+ <=> Folate + 2 NADPH + 2 H+ (R00940, EC 1.5.1.3). Catalysed by dihydrofolate reductase: PI93_019020.
- Dihydrofolate <=> Folate. Dihydrofolate + NADP+ <=> Folate + NADPH + H+ (R02236, EC 1.5.1.3). Catalysed by dihydrofolate reductase: PI93_019020.
- L-Methionine <=> Methanethiol. O-Acetyl-L-homoserine + Methanethiol <=> L-Methionine + Acetate (R00651, EC 2.5.1.49). Catalysed by O-acetylhomoserine (thiol)-lyase: PI93_000465, PI93_013215.
- Thiosulfate <=> Sulfite. Thiosulfate + Cyanide ion <=> Sulfite + Thiocyanate (R01931, EC 2.8.1.1). Catalysed by thiosulfate/3-mercaptopyruvate sulfurtransferase: PI93_012060, PI93_020720.
- Sulfite <=> Sulfate. Sulfite + H2O + 2 Ferricytochrome c <=> Sulfate + 2 Ferrocytochrome c + 2 H+ (R00528, EC 1.8.2.1). Catalysed by sulfite dehydrogenase (cytochrome) subunit A: PI93_023760.
- P1,P4-Bis(5'-adenosyl)tetraphosphate <=> ADP. P1,P4-Bis(5'-adenosyl)tetraphosphate + H2O <=> 2 ADP (R00125, EC 3.6.1.41). Catalysed by bis(5'-nucleosyl)-tetraphosphatase (symmetrical): PI93_007095.
- AMP <=> Adenine. AMP + H2O <=> Adenine + D-Ribose 5-phosphate (R00182, EC 3.2.2.4). Catalysed by AMP nucleosidase: PI93_022350.
- AMP <=> Adenosine. ATP + Adenosine <=> ADP + AMP (R00185, EC 2.7.1.20). Catalysed by adenosine kinase: PI93_006480.
- Adenosine <=> Adenine. Adenosine + Orthophosphate <=> Adenine + alpha-D-Ribose 1-phosphate (R01561, EC 2.4.2.1). Catalysed by purine-nucleoside/S-methyl-5'-thioadenosine phosphorylase / adenosine deaminase: pgeF; purine/pyrimidine-nucleoside phosphorylase: PI93_008565.
- AMP <=> Adenine. AMP + Diphosphate <=> Adenine + 5-Phospho-alpha-D-ribose 1-diphosphate (R00190, EC 2.4.2.7). Catalysed by adenine phosphoribosyltransferase: PI93_002700.
- 3',5'-Cyclic AMP <=> AMP. 3',5'-Cyclic AMP + H2O <=> AMP (R00191, EC 3.1.4.53). Catalysed by 3',5'-cyclic-AMP phosphodiesterase: PI93_010990, PI93_016230.
- dATP <=> dADP. dATP + Pyruvate <=> dADP + Phosphoenolpyruvate (R01138, EC 2.7.1.40). Catalysed by pyruvate kinase: pyk.
- dADP <=> dAMP. ATP + dAMP <=> ADP + dADP (R01547, EC 2.7.4.3). Catalysed by adenylate kinase: PI93_008605.
- dAMP <=> Deoxyadenosine. dAMP + H2O <=> Deoxyadenosine + Orthophosphate (R02088, EC 3.1.3.5). Catalysed by 5'-nucleotidase: PI93_003895; 5'/3'-nucleotidase: surE.
- Methanesulfonic acid <=> Sulfite. Methanesulfonic acid + Reduced FMN + Oxygen <=> FMN + Sulfite + H2O + Formaldehyde (R10206, EC 1.14.14.34, 1.14.14.5). Catalysed by FMN reductase: ssuE (PI93_018125); alkanesulfonate monooxygenase: PI93_010415, PI93_011305, PI93_015150, ssuD (PI93_018120).
- Cob(I)yrinate a,c diamide <=> Adenosyl cobyrinate a,c diamide. Cob(I)yrinate a,c diamide + ATP <=> Adenosyl cobyrinate a,c diamide + Triphosphate (R05220, EC 2.5.1.17). Catalysed by cob(I)alamin adenosyltransferase: PI93_008290; cob(I)alamin adenosyltransferase: cobO.
- 1-(5'-Phosphoribosyl)-5-amino-4-imidazolecarboxamide <=> 5-Amino-4-imidazolecarboxyamide. 1-(5'-Phosphoribosyl)-5-amino-4-imidazolecarboxamide + Diphosphate <=> 5-Amino-4-imidazolecarboxyamide + 5-Phospho-alpha-D-ribose 1-diphosphate (R04378, EC 2.4.2.7). Catalysed by adenine phosphoribosyltransferase: PI93_002700.
- Hypoxanthine <=> Adenine. Adenine + H2O <=> Hypoxanthine + Ammonia (R01244, EC 3.5.4.2). Catalysed by adenine deaminase: PI93_011095.
- IMP <=> Hypoxanthine. IMP + Diphosphate <=> Hypoxanthine + 5-Phospho-alpha-D-ribose 1-diphosphate (R01132, EC 2.4.2.8). Catalysed by hypoxanthine phosphoribosyltransferase: PI93_006420.
- Dimethylallyl diphosphate <=> tRNA containing 6-isopentenyladenosine. Dimethylallyl diphosphate + tRNA adenine <=> Diphosphate + tRNA containing 6-isopentenyladenosine (R01122, EC 2.5.1.75). Catalysed by tRNA dimethylallyltransferase: miaA (PI93_008500).
- 3-Methyl-2-oxobutanoic acid <=> L-Valine. L-Valine + Pyruvate <=> 3-Methyl-2-oxobutanoic acid + L-Alanine (R01215, EC 2.6.1.66). Catalysed by alanine-synthesizing transaminase: PI93_016845.
- D-Fructose <=> D-Fructose 6-phosphate. ATP + D-Fructose <=> ADP + D-Fructose 6-phosphate (R00760, EC 2.7.1.4). Catalysed by fructokinase: PI93_022635.
- D-Fructose 1-phosphate <=> Glycerone phosphate. D-Fructose 1-phosphate <=> Glycerone phosphate + D-Glyceraldehyde (R02568, EC 4.1.2.13). Catalysed by fructose-bisphosphate aldolase, class II: PI93_009985.
- D-Mannose <=> D-Mannose 6-phosphate. Protein N(pi)-phospho-L-histidine + D-Mannose <=> Protein histidine + D-Mannose 6-phosphate (R02630, EC 2.7.1.191). Catalysed by mannose PTS system EIIA component: PI93_002335.
- alpha-D-Glucose <=> beta-D-Glucose (R01602, EC 5.1.3.3). Catalysed by aldose 1-epimerase: PI93_006455, PI93_015570.
- beta-D-Glucose <=> beta-D-Glucose 6-phosphate. ATP + beta-D-Glucose <=> ADP + beta-D-Glucose 6-phosphate (R01600, EC 2.7.1.2). Catalysed by glucokinase: PI93_022365.
- CTP <=> CMP. CTP + H2O <=> CMP + Diphosphate (R00515, EC 3.6.1.-). Catalysed by nucleoside triphosphate pyrophosphatase: PI93_009200.
- CMP <=> Cytidine. CMP + H2O <=> Cytidine + Orthophosphate (R00511, EC 3.1.3.5). Catalysed by 5'-nucleotidase: PI93_003895; 5'/3'-nucleotidase: surE.
- Uracil <=> Cytosine. Cytosine + H2O <=> Uracil + Ammonia (R00974, EC 3.5.4.1). Catalysed by cytosine/creatinine deaminase: PI93_014935.
- Cytidine <=> Cytosine. Cytidine + Orthophosphate <=> Cytosine + alpha-D-Ribose 1-phosphate (R02296, EC 2.4.2.2). Catalysed by purine/pyrimidine-nucleoside phosphorylase: PI93_008565.
- CDP <=> CMP. ATP + CMP <=> ADP + CDP (R00512, EC 2.7.4.25). Catalysed by CMP/dCMP kinase: PI93_021935.
- dCTP <=> dUTP. dCTP + H2O <=> dUTP + Ammonia (R02325, EC 3.5.4.13). Catalysed by dCTP deaminase: PI93_021690.
- dUDP <=> dUMP. ATP + dUMP <=> ADP + dUDP (R02098, EC 2.7.4.9). Catalysed by dTMP kinase: PI93_014360.
- (S)-5-Amino-3-oxohexanoic acid <=> L-3-Aminobutyryl-CoA. (S)-5-Amino-3-oxohexanoic acid + Acetyl-CoA <=> L-3-Aminobutyryl-CoA + Acetoacetate (R10564, EC 2.3.1.247). Catalysed by 3-keto-5-aminohexanoate cleavage enzyme: PI93_014870, PI93_021105, PI93_021110.
- D-Proline <=> 1-Pyrroline-2-carboxylate. D-Proline + Oxygen <=> 1-Pyrroline-2-carboxylate + Hydrogen peroxide (R02894, EC 1.4.3.3). Catalysed by D-amino-acid oxidase: PI93_002435.
- D-Lysine <=> 6-Amino-2-oxohexanoate. D-Lysine + 2-Oxo acid <=> 6-Amino-2-oxohexanoate + D-Amino acid (R02851, EC 2.6.1.21). Catalysed by D-alanine transaminase: PI93_002205.
- L-Pipecolate <=> Delta1-Piperideine-2-carboxylate. L-Pipecolate + NAD+ <=> Delta1-Piperideine-2-carboxylate + NADH + H+ (R02201, EC 1.5.1.1). Catalysed by 1-piperideine-2-carboxylate/1-pyrroline-2-carboxylate reductase [NAD(P)H]: PI93_024530.
- D-Serine <=> Pyruvate. D-Serine <=> Pyruvate + Ammonia (R00221, EC 4.3.1.18). Catalysed by D-serine dehydratase: PI93_003855.
- L-Serine <=> Dehydroalanine. L-Serine <=> Dehydroalanine + H2O (R00590, EC 4.3.1.17). Catalysed by L-serine dehydratase: PI93_023805.
- L-Serine <=> 5,10-Methylenetetrahydromethanopterin. L-Serine + 5,6,7,8-Tetrahydromethanopterin <=> 5,10-Methylenetetrahydromethanopterin + Glycine + H2O (R09099, EC 2.1.2.1). Catalysed by glycine hydroxymethyltransferase: PI93_010830.
- D-Glycerate <=> 2-Hydroxy-3-oxopropanoate. D-Glycerate + NAD+ <=> 2-Hydroxy-3-oxopropanoate + NADH + H+ (R01745, EC 1.1.1.60). Catalysed by 2-hydroxy-3-oxopropionate reductase: glxR (PI93_016960), PI93_022145.
- D-Glycerate <=> 2-Hydroxy-3-oxopropanoate. D-Glycerate + NADP+ <=> 2-Hydroxy-3-oxopropanoate + NADPH + H+ (R01747, EC 1.1.1.60). Catalysed by 2-hydroxy-3-oxopropionate reductase: glxR, PI93_022145.
- Chitin <=> N-Acetyl-D-glucosamine. Chitin + H2O <=> N-Acetyl-D-glucosamine + Chitin (R01206, EC 3.2.1.14). Catalysed by chitinase: PI93_017395.
- N-Acetyl-D-glucosamine <=> N-Acetyl-alpha-D-glucosamine 1-phosphate. N-Acetyl-D-glucosamine + ATP <=> N-Acetyl-alpha-D-glucosamine 1-phosphate + ADP (R08968, EC 2.7.1.162, 2.7.1.-). Catalysed by N-acetylmuramate 1-kinase: PI93_006735.
- Chitin <=> Chitobiose. Chitin + H2O <=> Chitobiose + Chitin (R02334, EC 3.2.1.14). Catalysed by chitinase: PI93_017395.
- Chitobiose <=> N-Acetyl-D-glucosamine. Chitobiose + H2O <=> 2 N-Acetyl-D-glucosamine (R00022, EC 3.2.1.52). Catalysed by beta-N-acetylhexosaminidase: nagZ (PI93_007905).
- Uroporphyrinogen I <=> Coproporphyrinogen I. Uroporphyrinogen I <=> Coproporphyrinogen I + 4 CO2 (R04972, EC 4.1.1.37). Catalysed by uroporphyrinogen decarboxylase: PI93_023750.
- Heme <=> Heme O. Heme + H2O + trans,trans-Farnesyl diphosphate <=> Heme O + Diphosphate (R07411, EC 2.5.1.141). Catalysed by heme o synthase: PI93_002500.
- Heme O <=> Heme A. Heme O + H2O + 2 Acceptor <=> Heme A + 2 Reduced acceptor (R07412, EC 1.17.99.9). Catalysed by heme a synthase: PI93_002495.
- L-Proline <=> 1-Pyrroline-2-carboxylate. L-Proline + NAD+ <=> 1-Pyrroline-2-carboxylate + NADH + H+ (R01246, EC 1.5.1.1). Catalysed by 1-piperideine-2-carboxylate/1-pyrroline-2-carboxylate reductase [NAD(P)H]: PI93_024530.
- L-Proline <=> 1-Pyrroline-2-carboxylate. L-Proline + NADP+ <=> 1-Pyrroline-2-carboxylate + NADPH + H+ (R01249, EC 1.5.1.1). Catalysed by 1-piperideine-2-carboxylate/1-pyrroline-2-carboxylate reductase [NAD(P)H]: PI93_024530.
- L-Proline <=> Hydroxyproline. L-Proline + 2-Oxoglutarate + Oxygen <=> Hydroxyproline + Succinate + CO2 (R01252, EC 1.14.11.2). Catalysed by prolyl 4-hydroxylase: PI93_009885.
- Hydroxyproline <=> L-1-Pyrroline-3-hydroxy-5-carboxylate. Hydroxyproline + NAD+ <=> L-1-Pyrroline-3-hydroxy-5-carboxylate + NADH + H+ (R03291, EC 1.5.1.2). Catalysed by pyrroline-5-carboxylate reductase: PI93_008245.
- Hydroxyproline <=> L-1-Pyrroline-3-hydroxy-5-carboxylate. Hydroxyproline + NADP+ <=> L-1-Pyrroline-3-hydroxy-5-carboxylate + NADPH + H+ (R03293, EC 1.5.1.2). Catalysed by pyrroline-5-carboxylate reductase: PI93_008245.
- L-Proline <=> D-Proline (R01255, EC 5.1.1.4). Catalysed by proline racemase: PI93_004740.
- alpha-D-Ribose 1-phosphate <=> D-Ribose 5-phosphate (R01057, EC 5.4.2.2). Catalysed by phosphomannomutase / phosphoglucomutase: PI93_007130.
- UMP <=> UTP. UTP + H2O <=> UMP + Diphosphate (R00662, EC 3.6.1.-). Catalysed by nucleoside triphosphate pyrophosphatase: PI93_009200; UTP pyrophosphatase: PI93_005805.
- UMP <=> Uridine. UMP + H2O <=> Uridine + Orthophosphate (R00963, EC 3.1.3.5). Catalysed by 5'-nucleotidase: PI93_003895; 5'/3'-nucleotidase: surE.
- UMP <=> Uracil. UMP + Diphosphate <=> Uracil + 5-Phospho-alpha-D-ribose 1-diphosphate (R00966, EC 2.4.2.9). Catalysed by uracil phosphoribosyltransferase: PI93_009275.
- Riboflavin <=> FMN. FMN + H2O <=> Riboflavin + Orthophosphate (R00548, EC 3.1.3.2). Catalysed by 4-phytase / acid phosphatase: PI93_003430; acid phosphatase (class A): PI93_012690.
- Thiamin diphosphate <=> Thiamin monophosphate. Thiamin diphosphate + H2O <=> Thiamin monophosphate + Orthophosphate (R00615, EC 3.6.1.-). Catalysed by ribosome biogenesis GTPase / thiamine phosphate phosphatase: rsgA.
- Thiamin diphosphate <=> Thiamin triphosphate. Thiamin diphosphate + ADP <=> Thiamin triphosphate + AMP (R11319, EC 2.7.4.3). Catalysed by adenylate kinase: PI93_008605.
- Inositol 1-phosphate <=> myo-Inositol. Inositol 1-phosphate + H2O <=> myo-Inositol + Orthophosphate (R01185, EC 3.1.3.25). Catalysed by myo-inositol-1(or 4)-monophosphatase: PI93_018095.
- Menaquinone <=> Menaquinol. Menaquinone + H+ + NADH <=> Menaquinol + NAD+ (R02964, EC 1.6.5.2). Catalysed by NAD(P)H dehydrogenase (quinone): PI93_007345, PI93_021570; NAD(P)H dehydrogenase (quinone): wrbA (PI93_009110), PI93_010485, wrbA (PI93_013195).
- 4-Hydroxybenzoate <=> 4-Hydroxybenzaldehyde. 4-Hydroxybenzaldehyde + NAD+ + H2O <=> 4-Hydroxybenzoate + NADH + H+ (R01293, EC 1.2.1.28). Catalysed by benzaldehyde dehydrogenase (NAD): PI93_001165.
- 4-Hydroxybenzoate <=> 3,4-Dihydroxybenzoate. 4-Hydroxybenzoate + Oxygen + NADPH + H+ <=> 3,4-Dihydroxybenzoate + NADP+ + H2O (R01298, EC 1.14.13.2). Catalysed by p-hydroxybenzoate 3-monooxygenase: pobA (PI93_022925).
- 2-Polyprenyl-6-methoxyphenol <=> 2-Polyprenyl-6-methoxy-1,4-benzoquinone. 2-Polyprenyl-6-methoxyphenol + Oxygen <=> 2-Polyprenyl-6-methoxy-1,4-benzoquinone + H2O (R08773, EC 1.14.13.-). Catalysed by 2-octaprenyl-6-methoxyphenol hydroxylase: PI93_006720.
- 2-Polyprenyl-6-methoxy-1,4-benzoquinone <=> 2-Polyprenyl-3-methyl-6-methoxy-1,4-benzoquinone. 2-Polyprenyl-6-methoxy-1,4-benzoquinone + S-Adenosyl-L-methionine <=> 2-Polyprenyl-3-methyl-6-methoxy-1,4-benzoquinone + S-Adenosyl-L-homocysteine (R08774). Catalysed by demethylmenaquinone methyltransferase / 2-methoxy-6-polyprenyl-1,4-benzoquinol methylase: ubiE.
- 2-Polyprenyl-3-methyl-6-methoxy-1,4-benzoquinone <=> 2-Polyprenyl-3-methyl-5-hydroxy-6-methoxy-1,4-benzoquinone. 2-Polyprenyl-3-methyl-6-methoxy-1,4-benzoquinone + Reduced acceptor + Oxygen <=> 2-Polyprenyl-3-methyl-5-hydroxy-6-methoxy-1,4-benzoquinone + Acceptor + H2O (R08775, EC 1.14.13.-). Catalysed by 3-demethoxyubiquinol 3-hydroxylase: coq7.
- Links Ubiquinol and Ubiquinone. 2 Ubiquinol + Oxygen + 4 H+ <=> 2 Ubiquinone + 2 H2O + 4 H+ (R11325, EC 7.1.1.7). Catalysed by cytochrome bd ubiquinol oxidase subunit I: PI93_002520, PI93_012380; cytochrome bd ubiquinol oxidase subunit II: cydB (PI93_002515), cydB (PI93_012375).
- Links Ubiquinol and Ubiquinone. 2 Ubiquinol + Oxygen + 8 H+ <=> 2 Ubiquinone + 2 H2O + 8 H+ (R11335, EC 7.1.1.3). Catalysed by cytochrome o ubiquinol oxidase subunit II: cyoA (PI93_010695), cyoA (PI93_020605), cyoA (PI93_023085); cytochrome o ubiquinol oxidase subunit I: cyoB (PI93_010700), cyoB (PI93_020600), cyoB (PI93_023090).

The pathway described above: Metabolic pathways - Pandoraea fibrosis
KEGG pathway pfib01100
